Cardiolipin Biosynthesis CL(14:1(9Z)/16:0/18:1(11Z)/22:1(13Z)) (SMP0097263, PW098286)

Organism: Drosophila melanogaster
Category: Metabolite Pathway / Metabolic

Summary
Cardiolipin (CL) is an important component of the inner mitochondrial membrane where it constitutes about 20% of the total lipid composition. It is essential for the optimal function of numerous enzymes that are involved in mitochondrial energy metabolism (Wikipedia). Cardiolipin biosynthesis occurs mainly in the mitochondria, but there also exists an alternative synthesis route for CDP-diacylglycerol that takes place in the endoplasmic reticulum. This second route may supplement this pathway. All membrane-localized enzymes are coloured dark green in the image. First, dihydroxyacetone phosphate (or glycerone phosphate) from glycolysis is used by the cytosolic enzyme glycerol-3-phosphate dehydrogenase [NAD(+)] to synthesize sn-glycerol 3-phosphate. Second, the mitochondrial outer membrane enzyme glycerol-3-phosphate acyltransferase esterifies an acyl-group to the sn-1 position of sn-glycerol 3-phosphate to form 1-acyl-sn-glycerol 3-phosphate (lysophosphatidic acid or LPA). Third, the enzyme 1-acyl-sn-glycerol-3-phosphate acyltransferase converts LPA into phosphatidic acid (PA or 1,2-diacyl-sn-glycerol 3-phosphate) by esterifying an acyl-group to the sn-2 position of the glycerol backbone. PA is then transferred to the inner mitochondrial membrane to continue cardiolipin synthesis. Fourth, magnesium-dependent phosphatidate cytidylyltransferase catalyzes the conversion of PA into CDP-diacylglycerol. Fifth, CDP-diacylglycerol--glycerol-3-phosphate 3-phosphatidyltransferase synthesizes phosphatidylglycerophosphate (PGP). Sixth, phosphatidylglycerophosphatase and protein-tyrosine phosphatase dephosphorylates PGP to form phosphatidylglycerol (PG). Last, cardiolipin synthase catalyzes the synthesis of cardiolipin by transferring a phosphatidyl group from a second CDP-diacylglycerol to PG. It requires a divalent metal cation cofactor.

Steps
1. NADH + Dihydroxyacetone phosphate + Hydrogen Ion => NAD + Glycerol 3-phosphate; catalyst: Glycerol-3-phosphate dehydrogenase [NAD(+)], cytoplasmic (Gpdh)
2. Myristoleoyl-CoA + Glycerol 3-phosphate => Coenzyme A + LPA(14:1(9Z)/0:0); catalyst: BcDNA.GH07066 (mino)
3. Palmityl-CoA + LPA(14:1(9Z)/0:0) => Coenzyme A + PA(14:1(9Z)/16:0); catalyst: 1-acyl-sn-glycerol-3-phosphate acyltransferase (Agpat1)
4. Transport: PA(14:1(9Z)/16:0) [Mitochondrial Outer Membrane] => PA(14:1(9Z)/16:0) [Mitochondrial Inner Membrane]
5. Cytidine triphosphate + PA(14:1(9Z)/16:0) => Pyrophosphate + CDP-DG(14:1(9Z)/16:0); catalyst: Phosphatidate cytidylyltransferase (CdsA-RA); EC 2.7.7.41
6. CDP-DG(14:1(9Z)/16:0) + Glycerol 3-phosphate => Cytidine monophosphate + PGP(14:1(9Z)/16:0); catalyst: CDP-diacylglycerol--glycerol-3-phosphate 3-phosphatidyltransferase (PL D); EC 2.7.8.5
7. Water + PGP(14:1(9Z)/16:0) => PG(14:1(9Z)/16:0) + Phosphate; catalyst: Phosphatidylglycerophosphatase and protein-tyrosine phosphatase 1 (PTPMT1)
8. CDP-DG(18:1(11Z)/22:1(13Z)) + PG(14:1(9Z)/16:0) => Cytidine monophosphate + CL(14:1(9Z)/16:0/18:1(11Z)/22:1(13Z)); catalyst: Probable cardiolipin synthase (CMP-forming) (CLS)

Linked pathways
Glycolysis via Dihydroxyacetone phosphate

Proteins
Phosphatidate cytidylyltransferase (CdsA-RA, B6IDT4); BcDNA.GH07066 (mino, Q9Y137); 1-acyl-sn-glycerol-3-phosphate acyltransferase (Agpat1, Q9VYJ4); Glycerol-3-phosphate dehydrogenase [NAD(+)], cytoplasmic (Gpdh, Q9VML0); CDP-diacylglycerol--glycerol-3-phosphate 3-phosphatidyltransferase (PL D, Q9VE36); Phosphatidylglycerophosphatase and protein-tyrosine phosphatase 1 (PTPMT1, Q9VCI6); Probable cardiolipin synthase (CMP-forming) (CLS, Q9VBN4)

Metabolites
CDP-DG(14:1(9Z)/16:0); CDP-DG(18:1(11Z)/22:1(13Z)); CL(14:1(9Z)/16:0/18:1(11Z)/22:1(13Z)); Coenzyme A; Cytidine monophosphate; Cytidine triphosphate; Dihydroxyacetone phosphate; Glycerol 3-phosphate; Hydrogen Ion; LPA(14:1(9Z)/0:0); Myristoleoyl-CoA; NAD; NADH; PA(14:1(9Z)/16:0); PG(14:1(9Z)/16:0); PGP(14:1(9Z)/16:0); Palmityl-CoA; Phosphate; Pyrophosphate; Water

References
PMID 21676256, PMID 22409430, PMID 21985965, PMID 10731132, PMID 12537568, PMID 12537572